# Cardiolipin Biosynthesis CL(10:0/18:0/20:0/24:1(9Z)) (PW005666)

Organism: Saccharomyces cerevisiae S288C
Source: YMDB

## Reactions of these enzymes among the pathway's metabolites
1. PA(10:0/18:0) + Hydrogen Ion + Cytidine triphosphate => Pyrophosphate + CDP-DG(10:0/18:0); enzyme: Phosphatidate cytidylyltransferase (CDS1), Phosphatidate cytidylyltransferase, mitochondrial (TAM41)
2. CDP-DG(10:0/18:0) + Glycerol 3-phosphate => PGP(16:0/16:0) + Hydrogen Ion + Cytidine monophosphate; enzyme: CDP-diacylglycerol--glycerol-3-phosphate 3-phosphatidyltransferase (PGS1)
3. PGP(16:0/16:0) + water => phosphate + PG(16:0/16:0); enzyme: Phosphatidylglycerophosphatase GEP4, mitochondrial (GEP4)
4. PG(16:0/16:0) + CDP-DG(20:0/24:1(9Z)) => Cytidine monophosphate + Hydrogen Ion + CL(10:0/18:0/20:0/24:1(9Z)); enzyme: Cardiolipin synthase (CRD1)
5. CL(10:0/18:0/20:0/24:1(9Z)) => 1-MLCL(0:0/10:0/18:0/20:0); enzyme: Cld1p (N1P9W4)
6. 2-MLCL(10:0/18:0/20:0/0:0) => CL(10:0/18:0/20:0/24:1(9Z)); enzyme: Taz1p (N1NWI7)

## Proteins
Probable 1-acyl-sn-glycerol-3-phosphate acyltransferase (SLC1, YDL052C, P33333); Glycerol-3-phosphate O-acyltransferase 1 (GPT1, YBL011W, P32784); Glycerol-3-phosphate O-acyltransferase 2 (GPT2, YKR067W, P36148); Lysophospholipid acyltransferase (ALE1, YOR175C, Q08548); CDP-diacylglycerol--glycerol-3-phosphate 3-phosphatidyltransferase (PGS1, YCL004W, P25578); Phosphatidate cytidylyltransferase (CDS1, YBR029C, P38221); Cardiolipin synthase (CRD1, YDL142C, Q07560); Lipase 5 (TGL5, YOR081C, Q12043); Lipase 4 (TGL4, YKR089C, P36165); Phosphatidylglycerophosphatase GEP4, mitochondrial (GEP4, YHR100C, P38812); Taz1p (N1NWI7); Cld1p (N1P9W4); Mitochondrial distribution and morphology protein 35 (MDM35, YKL053C-A, O60200); Mitochondrial distribution and morphology protein 10 (MDM10, YAL010C, P18409); Maintenance of mitochondrial morphology protein 1 (MMM1, YLL006W, P41800); Mitochondrial distribution and morphology protein 34 (MDM34, YGL219C, P53083); Phosphatidate cytidylyltransferase, mitochondrial (TAM41, YGR046W, P53230); Protein UPS1, mitochondrial (UPS1, YLR193C, Q05776); Lysophosphatidic acid:oleoyl-CoA acyltransferase 1 (LOA1, YPR139C, Q06508); Mitochondrial distribution and morphology protein 12 (MDM12, YOL009C, Q92328)

## Metabolites
Coenzyme A; Glycerol 3-phosphate; Pyrophosphate; LPA(16:0/0:0); Cytidine triphosphate; Palmityl-CoA; Dihydroxyacetone phosphate; Cytidine monophosphate; NADPH; NADP; hexadec-2-enoyl-CoA; palmitoyl-CoA; hydron; water; phosphate; PA(16:0/16:1(9Z)); CL(10:0/18:0/20:0/24:1(9Z)); 1-MLCL(0:0/10:0/18:0/20:0); 2-MLCL(10:0/18:0/20:0/0:0); CDP-DG(10:0/18:0); CDP-DG(20:0/24:1(9Z)); PA(10:0/18:0); PGP(16:0/16:0); PG(16:0/16:0); Glycerone phosphate